Pentose phosphate pathway in an organism or community that the file does not name
Subsystem of Model Exported from COBRA Toolbox (emilpaulitz/PCM), a genome-scale metabolic model of an organism or community that the file does not name. It holds 9 reactions and 10 genes.

1. D-Ribose 1,5-phosphomutase (R01057), EC 5.4.2.2
   alpha-D-Ribose 1-phosphate <=> 2 H+, proton + D-Ribose 5-phosphate  (chloroplast)
   Genes: EPI10_026529 or lcl_SMMG02000009.1_prot_KAA3459805.1_164

2. ATP:D-fructose-6-phosphate 1-phosphotransferase (R00756), EC 2.7.1.11
   Adenosine 5-triphosphate + H+, proton + D-Fructose 6-phosphate => Adenosine 5-diphosphate + Fructose 1,6-bisphosphate  (chloroplast)
   Genes: EPI10_011133 or EPI10_012815 or lcl_SMMG02000010.1_prot_KAA3458170.1_1431 or lcl_SMMG02000011.1_prot_KAA3457363.1_273

3. beta-D-glucose:NAD+ 1-oxoreductase (R01520), EC 1.1.1.47
   NAD+ + beta-D-Glucose => NADH + H+, proton + D-Glucono-1,5-lactone  (chloroplast)
   Genes: lcl_SMMG02000002.1_prot_KAA3482832.1_731
   Note: Evidence and GPR from Uniprot or BRENDA

4. D-glucono-1,5-lactone lactonohydrolase (R01519), EC 3.1.1.17
   H2O, water + D-Glucono-1,5-lactone => D-Gluconic acid  (chloroplast)
   Note: Evidence and GPR from Uniprot or BRENDA

5. ATP:D-gluconate 6-phosphotransferase (R01737), EC 2.7.1.12
   Adenosine 5-triphosphate + D-Gluconic acid => Adenosine 5-diphosphate + 2 H+, proton + 6-Phospho-D-gluconate  (chloroplast)
   Genes: Potri.019G048200
   Note: Evidence and GPR from Uniprot or BRENDA

6. 6PG dehydrogenase (6PGDHNAD_h), EC 1.1.1.44
   NAD+ + 6-Phospho-D-gluconate <=> NADH + CO2, carbon dioxide + Ribulose 5-phosphate  (chloroplast)
   Genes: lcl_SMMG02000009.1_prot_KAA3460115.1_474
   KEGG R01528

7. 6PG dehydrogenase (6PGDHNADP_h), EC 1.1.1.44
   NADP+ + 6-Phospho-D-gluconate <=> NADPH + CO2, carbon dioxide + Ribulose 5-phosphate  (chloroplast)
   Genes: lcl_SMMG02000009.1_prot_KAA3460115.1_474
   KEGG R01528

8. 6-phospho-D-gluconate:NAD+ 2-oxidoreductase (decarboxylating) (R10221), EC 1.1.1.343, 1.1.1.351
   NAD+ + 6-Phospho-D-gluconate => NADH + CO2, carbon dioxide + Ribulose 5-phosphate  (chloroplast)
   Genes: lcl_SMMG02000003.1_prot_KAA3479247.1_620
   Note: Evidence and GPR from Uniprot or BRENDA

9. beta-D-glucose:NADP+ 1-oxoreductase (R01521), EC 1.1.1.47
   NADP+ + beta-D-Glucose => NADPH + H+, proton + D-Glucono-1,5-lactone  (chloroplast)
   Genes: lcl_SMMG02000002.1_prot_KAA3482832.1_731
   Note: Evidence and GPR from Uniprot or BRENDA

Genes: EPI10_011133, EPI10_012815, lcl_SMMG02000010.1_prot_KAA3458170.1_1431, lcl_SMMG02000011.1_prot_KAA3457363.1_273, lcl_SMMG02000009.1_prot_KAA3460115.1_474, EPI10_026529, lcl_SMMG02000009.1_prot_KAA3459805.1_164, lcl_SMMG02000002.1_prot_KAA3482832.1_731, lcl_SMMG02000003.1_prot_KAA3479247.1_620, Potri.019G048200